Valine, leucine and isoleucine biosynthesis in Campylobacter jejuni subsp. jejuni str. RM3420
Subsystem of 1340842.3 (emmamglass/Bacterial_Pathogens_GENRE_Database), a genome-scale metabolic model of Campylobacter jejuni subsp. jejuni str. RM3420. It holds 16 reactions and 9 genes.
The model file names no subsystems; reactions are grouped by the subsystem or pathway that their identifiers have in BiGG, VMH, KEGG or MetaCyc, so a group may be only a fragment of its pathway.
Identifiers like cju:C8J_1623 are KEGG genes, often of other species, which seem to stand in for this genome's matching genes.

reaction | equation | compartment | EC | gene rule | PMID
rxn33015_c: Isopropylmalate Isomerase | 3-Isopropylmalate <=> 2-Isopropylmaleate + H2O | cytosol | 4.2.1.33 | cje:Cj1716c or cju:C8J_1623 | -
rxn27543_c: Isopropylmalate Isomerase | 2-Isopropylmalate <=> H2O + 2-Isopropylmaleate | cytosol | 4.2.1.33 | cje:Cj1716c or cju:C8J_1623 | -
rxn32196_c: (R)-2-Methylmalate Hydro-Lyase | D-Citramalate <=> H2O + Citraconate | cytosol | 4.2.1.35 | cje:Cj1716c or cju:C8J_1623 | -
rxn33387_c: 2-methylmaleate hydratase | Citraconate + H2O <=> D-erythro-3-Methylmalate | cytosol | - | cje:Cj1716c or cju:C8J_1623 | -
rxn32091_c: (2R,3S)-3-methylmalate:NAD+ oxidoreductase | NAD + D-erythro-3-Methylmalate => NADH + CO2 + 2-Oxobutyrate | cytosol | 1.1.1.85 | cju:C8J_1624 | -
rxn27667_c: Acetolactate Synthase | Pyruvate + H+ + 2-Oxobutyrate <=> CO2 + 2-Aceto-2-hydroxybutanoate | cytosol | 2.2.1.6 | cjz:M635_07235 or cje:Cj0575 | -
rxn32798_c: (S)-2-Aceto-2-hydroxybutanoate:NADP+ oxidoreductase (isomerizing) | 2-Aceto-2-hydroxybutanoate <=> (R)-3-Hydroxy-3-methyl-2-oxopentanoate | cytosol | 1.1.1.86, 5.4.99.3 | cjj:CJJ81176_0660 | -
rxn31982_c: (R)-2,3-Dihydroxy-3-methylpentanoate:NADP+ oxidoreductase | 2,3-Dihydroxy-3-methylvalerate + NADP <=> NADPH + H+ + (R)-3-Hydroxy-3-methyl-2-oxopentanoate | cytosol | 1.1.1.86 | cjj:CJJ81176_0660 | -
rxn30334_c: (S)-2-acetolactate pyruvate-lyase (carboxylating) | 2 Pyruvate + H+ => CO2 + (2S)-2-hydroxy-2-methyl-3-oxobutanoate | cytosol | 2.2.1.6, 4.1.3.18 | cjz:M635_07235 or cje:Cj0575 | -
rxn35351_c: (R)-2,3-Dihydroxy-3-methylbutanoate:NADP+ oxidoreductase (isomerizing) | NADPH + H+ + (2S)-2-hydroxy-2-methyl-3-oxobutanoate <=> (2R)-2,3-dihydroxy-3-methylbutanoate + NADP | cytosol | 1.1.1.86 | cjj:CJJ81176_0660 | -
rxn35527_c: (R)-2,3-Dihydroxy-3-methylbutanoate hydro-lyase | (2R)-2,3-dihydroxy-3-methylbutanoate => H2O + 3-Methyl-2-oxobutanoate | cytosol | 4.2.1.9 | cji:CJSA_0013 | -
rxn30151_c: 2-Isopropylmalate Synthase | H2O + Acetyl-CoA + 3-Methyl-2-oxobutanoate => CoA + H+ + 2-Isopropylmalate | cytosol | 2.3.3.13, 4.1.3.12 | cjj:CJJ81176_0569 or cje:Cj1719c | -
rxn32500_c: (S)-2-Acetolactate methylmutase | (2S)-2-hydroxy-2-methyl-3-oxobutanoate <=> 2-Oxo-3-hydroxyisovalerate | cytosol | 1.1.1.86, 5.4.99.3 | cjj:CJJ81176_0660 | -
rxn31783_c: (R)-2,3-Dihydroxy-3-methylbutanoate:NADP+ oxidoreductase | NADP + 2,3-Dihydroxy-isovalerate <=> NADPH + H+ + 2-Oxo-3-hydroxyisovalerate | cytosol | 1.1.1.86 | cjj:CJJ81176_0660 | -
rxn27818_c: Dihydroxy-Acid Dehydratase | 2,3-Dihydroxy-3-methylvalerate => H2O + 3MOP | cytosol | 4.2.1.9 | cji:CJSA_0013 | -
rxn37956_c: (2R,3S)-3-isopropylmalate:NAD+ oxidoreductase | NAD + 3-Isopropylmalate <=> 2-isopropyl-3-oxosuccinate + NADH + H+ | cytosol | 1.1.1.85 | cju:C8J_1624 | -